# Nicotinate and nicotinamide metabolism - Mycoplasma putrefaciens Mput9231
KEGG pathway mput00760
Organism: Mycoplasma putrefaciens Mput9231 (Prokaryotes > Bacteria > Mycoplasmatota > Mycoplasma)
Genes are placed on KEGG's reference pathway by orthology. The organism may not use every step.
Only part of this genome's gene assignments is listed here.
Class: Metabolism > Metabolism of cofactors and vitamins

## Reactions
- Nicotinate D-ribonucleotide <=> Deamino-NAD+. ATP + Nicotinate D-ribonucleotide <=> Diphosphate + Deamino-NAD+ (R03005, EC 2.7.7.18). Catalysed by nicotinate-nucleotide adenylyltransferase: nadD (MPUT9231_3850).
- Deamino-NAD+ => NAD+. ATP + Deamino-NAD+ + Ammonia <=> AMP + Diphosphate + NAD+ (R00189, EC 6.3.1.5). Catalysed by NAD+ synthase: nadE (MPUT9231_3880).
- Nicotinate D-ribonucleotide <=> Nicotinate. Nicotinate D-ribonucleotide + Diphosphate + ADP + Orthophosphate <=> Nicotinate + 5-Phospho-alpha-D-ribose 1-diphosphate + ATP + H2O + H+ (R01724, EC 6.3.4.21). Catalysed by nicotinate phosphoribosyltransferase: pncB (MPUT9231_5530).
- Nicotinate D-ribonucleoside <=> Nicotinate. Nicotinate D-ribonucleoside + Orthophosphate <=> Nicotinate + alpha-D-Ribose 1-phosphate + H+ (R02295, EC 2.4.2.1). Catalysed by purine-nucleoside phosphorylase: deoD (MPUT9231_6220).
- Nicotinamide => Nicotinate. Nicotinamide + H2O <=> Nicotinate + Ammonia (R01268, EC 3.5.1.19). Catalysed by nicotinamidase/pyrazinamidase: pncA (MPUT9231_0230).
- Nicotinamide D-ribonucleotide <=> NAD+. ATP + Nicotinamide D-ribonucleotide <=> Diphosphate + NAD+ (R00137, EC 2.7.7.18). Catalysed by nicotinate-nucleotide adenylyltransferase: nadD.
- Nicotinamide D-ribonucleotide => Nicotinate D-ribonucleotide. Nicotinamide D-ribonucleotide + H2O <=> Nicotinate D-ribonucleotide + Ammonia (R02322, EC 3.5.1.42). Catalysed by nicotinamide-nucleotide amidase: cinA (MPUT9231_2560).
- Nicotinamide-beta-riboside <=> Nicotinamide. Nicotinamide-beta-riboside + Orthophosphate <=> Nicotinamide + alpha-D-Ribose 1-phosphate (R02294, EC 2.4.2.1). Catalysed by purine-nucleoside phosphorylase: deoD.
